One subsystem of 43770.575 (emmamglass/Bacterial_Pathogens_GENRE_Database), a genome-scale metabolic model of Corynebacterium striatum: 3 reactions and 3 genes.
The model file names no subsystems; reactions are grouped by the subsystem or pathway that their identifiers have in BiGG, VMH, KEGG or MetaCyc, so a group may be only a fragment of its pathway.
Identifiers like cstr:CBE89_03065 are KEGG genes, often of other species, which seem to stand in for this genome's matching genes.

reaction | equation | compartment | EC | gene rule | PMID
Acyl-Coa Oxidase | Myristoyl-CoA + O2 → H2O2 + (2E)-Tetradecenoyl-CoA | cytosol | 1.3.3.6 | cstr:CBE89_03065 or boz:DBV39_08730 | -
Acyl-Coa Oxidase | O2 + Palmitoyl-CoA → H2O2 + (2E)-Hexadecenoyl-CoA | cytosol | 1.3.3.6 | cstr:CBE89_03065 or boz:DBV39_08730 | -
Acyl-Coa Oxidase | Hexanoyl-CoA + O2 → H2O2 + (2E)-Hexenoyl-CoA | cytosol | 1.3.3.6 | cstr:CBE89_03065 or boz:DBV39_08730 or fnu:FN1424 | -

Subsystem: fatty acid beta-oxidation II (peroxisome)